AGORA2 Escherichia coli DEC6E, a genome-scale metabolic model of Escherichia coli DEC6E: subsystems with one or two reactions

Zeatin biosynthesis
- ATP + Dimethylallyl diphosphate + H+ <=> Isopentenyladenosine-5-triphosphate + Diphosphate in the cytosol. 2-Isopentenyl-diphosphate:ATP delta2-isopentenyltransferase, encoded by WP_000764731.1 or BB92_RS06695.
- ADP + Dimethylallyl diphosphate + H+ <=> Isopnetenyladenosine-5-diphosphate + Diphosphate in the cytosol. 2-Isopentenyl-diphosphate:ADP delta2-isopentenyltransferase, encoded by WP_000764731.1 or BB92_RS06695.

Toluene degradation
- (Hydroxymethylphenyl)succinyl-CoA + NAD+ <=> Benzoylsuccinyl-CoA + H+ + NADH in the cytosol. (3S)-3-Hydroxyacyl-CoA:NAD+ oxidoreductase, encoded by BB92_RS03215 or BB92_RS10620.
- 4-Methylmuconolactone <=> 3-Methylmuconolactone in the cytosol. 4-Carboxymethyl-4-methylbut-2-en-1,4-olide methylmutase, encoded by WP_001295318.1.

Carbon fixation pathways in prokaryotes
- 3-hydroxypropanoyl-CoA(4-) <=> H2O + acryloyl-CoA(4-) in the cytosol. 3-Hydroxypropionyl-CoA hydro-lyase, encoded by (BB92_RS10620 or BB92_RS03215) or (BB92_RS13190 or WP_001069467.1).

Glycine, serine and threonine metabolism
- 2-Aminobut-2-enoate + H2O <=> 2-Oxobutanoate + Ammonium in the cytosol. 2-Aminobut-2-enoate aminohydrolase (spontaneous), encoded by BB92_RS12595.

Ether lipid metabolism
- Acyl coenzyme A + 1-Alkenylglycerophosphocholine <=> Choline plasmalogen + CoA + H+ in the cytosol. Acyl-CoA:1-O-alk-1-enyl-glycero-3-phosphocholine 2-O-acyltransferase, encoded by WP_001213802.1.

Atrazine degradation
- Biuret + H2O <=> Allophanate + Ammonium in the cytosol. biuret amidohydrolase, encoded by WP_000114984.1 or BB92_RS06185.
- Biuret + H2O + H+ <=> CO2 + Ammonium + Urea in the cytosol. Biuret amidohydrolase, encoded by WP_000114984.1 or BB92_RS06185.

Transport, extracellular
- Benzamide [extracellular space] <=> Benzamide [periplasm]. Benzamide diffusion extracellular to periplasm, no gene assigned.

C5-branched dibasic acid metabolism
- (3S)-Citryl-CoA <=> Acetyl-CoA + H+ + Oxaloacetate in the cytosol. (3S)-citryl-CoA oxaloacetate-lyase (acetyl-CoA-forming), encoded by BB92_RS17295.

Steroid metabolism
- 25(S)-trihydroxycoprostanoyl-CoA + NAD+ <=> 3a,7a-Dihydroxy-5b-24-oxocholestanoyl-CoA + H+ + NADH in the cytosol. 3alpha,7alpha,24-trihydroxy-5beta-cholestanoyl-CoA oxidoreductase (NAD), encoded by BB92_RS10620 or BB92_RS03215.
- 11-deoxycorticosterone <=> 20-Hydroxy-3-oxopregn-4-en-21-al in the cytosol. 11-Deoxycorticosterone ketol-isomerase, encoded by WP_000724151.1 or BB92_RS08670.

Biosynthesis of siderophore group nonribosomal peptides
- H2O + Isochorismate => 2,3-Dihydro-2,3-dihydroxybenzoate + Pyruvate in the cytosol. isochorismatase (EC 3.3.2.1), encoded by BB92_RS20355.
- 2,3-Dihydro-2,3-dihydroxybenzoate + NAD+ <=> 2,3-Dihydroxybenzoate + H+ + NADH in the cytosol. 2,3-dihydro-2,3-dihydroxybenzoate dehydrogenase (EC 1.3.1.28), encoded by BB92_RS20350.

Diterpenoid biosynthesis
- 2-Oxoglutarate + Gibberellin A9 + O2 <=> CO2 + Gibberellin A4 + Succinate in the cytosol. (Gibberellin-9),2-oxoglutarate:oxygen oxidoreductase (3beta-hydroxylating), encoded by WP_000004027.1.
- 2-Oxoglutarate + Gibberellin 20 + O2 => CO2 + Gibberellin 1 + Succinate in the cytosol. (Gibberellin-20),2-oxoglutarate:oxygen oxidoreductase (3beta-hydroxylating), encoded by WP_000004027.1.

Heparan sulfate degradation
- H2O + Lactulose => D-Fructose + D-Galactose in the cytosol. B-galactosidase (Lactulose), encoded by 868164.3.304_12.peg or 868164.3.3554_12.peg.

tRNA Charging
- L-Glutamyl-tRNA(Glu) + H+ + NADPH => L-Glutamate 1-semialdehyde + NADP+ + tRNA (Glu) in the cytosol. glutamyl-tRNA reductase (EC 1.2.1.70), encoded by BB92_RS16740 or WP_001299679.1.
- ATP + L-glutamate + tRNA (Glu) => AMP + L-Glutamyl-tRNA(Glu) + Diphosphate in the cytosol. Glutamyl-tRNA synthetase (EC 6.1.1.17), encoded by BB92_RS10370.

Glycosphingolipid metabolism
- gibberellin A1(1-) + H2O => GA2 + D-Galactose in the cytosol. Beta-Galactosidase (EC 3.2.1.23), encoded by BB92_RS21360 or WP_000177906.1.

Arachidonic acid metabolism
- 5(S)-HPETE(1-) + 2 Reduced glutathione => 5(S)-HETE + Oxidized glutathione + H2O in the cytosol. Glutathione Peroxidase (EC 1.11.1.9), encoded by WP_001154168.1 or BB92_RS13900.

Bile acid synthesis
- 3a,7a-Dihydroxy-5b-24-oxocholestanoyl-CoA + CoA => chenodeoxycholoyl coenzyme a + Propanoyl-CoA in the cytosol. Propanoyl Coenzyme A C-Acyltransferase cytosolic, encoded by BB92_RS21370 or WP_001335915.1.
- NAD+ + 5beta-cholestane-3alpha,7alpha,26-triol <=> H+ + NADH + 3alpha,7alpha-dihydroxy-5beta-cholestan-26-al in the cytosol. Alcohol Dehydrogenase Bile Acid Biosynthesis, encoded by BB92_RS16595 or WP_001058802.1 or BB92_RS01030 or BB92_RS21450 or WP_000741518.1 or BB92_RS04755.

Taurine and hypotaurine metabolism
- L-cysteate(1-) + H+ => CO2 + Taurine in the cytosol. 3-Sulfoalanine Carboxy-Lyase (EC 4.1.1.15, 4.1.1.29), encoded by WP_000978651.1 or WP_001300904.1.
- L-arginine + Taurine <=> Ornithine + Taurocyamine in the cytosol. L-arginine:taurine amidinotransferase, encoded by BB92_RS00360 or BB92_RS10090 or WP_000130189.1 or BB92_RS19165 or BB92_RS02690.

Histone phosphorylation
- Protein serine <=> [Protein]-D-serine in the cytosol. [Protein]-L-serine epimerase, encoded by WP_000201820.1 or BB92_RS02590.
- ATP + Protein histidine => ADP + H+ + Protein N-pros-phosphohistidine in the cytosol. ATP:protein-L-histidine N(pi)-phosphotransferase, encoded by BB92_RS10835 or BB92_RS07000 or WP_000095707.1.

Limonene and pinene degradation
- cis-2-Methyl-5-isopropylhexa-2,5-dienal + H2O + NAD+ <=> cis-2-Methyl-5-isopropylhexa-2,5-dienoic acid + 2 H+ + NADH in the cytosol. cis-2-Methyl-5-isopropylhexa-2,5-dienal dehydrogenase, encoded by BB92_RS05465 or WP_000799956.1.
- H2O + NAD+ + trans-2-Methyl-5-isopropylhexa-2,5-dienal <=> 2 H+ + NADH + trans-2-Methyl-5-isopropylhexa-2,5-dienoic acid in the cytosol. trans-2-Methyl-5-isopropylhexa-2,5-dienal dehydrogenase, encoded by BB92_RS05465 or WP_000799956.1.

Naphthalene degradation
- 2-Methylnaphthalene + Fumarate => Naphthyl-2-methyl-succinic acid in the cytosol. Spore photoproduct lyase (EC 4.1.99.-), encoded by WP_001076997.1.
- Naphthyl-2-methyl-succinic acid + Succinyl-CoA <=> Naphthyl-2-methyl-succinyl-CoA + Succinate in the cytosol. Acetyl-CoA:acetoacetyl-CoA transferase, alpha subunit (EC 2.8.3.8) (EC 2.8.3.-), encoded by (BB92_RS11200 or BB92_RS13990) and (BB92_RS11205 or BB92_RS13990).

D-Arginine and D-ornithine metabolism
- Ornithine <=> D-ornithinium(1+) in the cytosol. Ornithine racemase, encoded by BB92_RS10620 or BB92_RS03215.

Cyanoamino acid metabolism
- (Z)-Phenylacetaldehyde oxime <=> Benzyl cyanide + H2O in the cytosol. (Z)-phenylacetaldehyde-oxime hydro-lyase, encoded by BB92_RS02125 or BB92_RS16845.

CoA catabolism
- H2O + pantetheine => cysteaminium + (R)-Pantothenate in the cytosol. (R)-Pantetheine Amidohydrolase (EC 3.5.1.92), encoded by WP_000368513.1 or BB92_RS13740.
- N-[(R)-pantothenoyl]-L-cysteinate + ATP <=> N-((R)-4-Phosphopantothenoyl)-L-cysteine + ADP + H+ in the cytosol. ATP:Pantothenate 4-Phosphotransferase (EC 2.7.1.33), encoded by BB92_RS02535.

Oxidative phosphorylation
- H2O + Diphosphate => H+ + 2 phosphate in the cytosol. Inorganic Diphosphatase (EC 3.6.1.1), encoded by WP_000055072.1 or BB92_RS00865.

Lipoate metabolism
- ATP + Lipoate <=> lipoyl-AMP(1-) + Diphosphate in the cytosol. RE1944 (EC 2.3.1.65), encoded by BB92_RS00475 or BB92_RS00470.

Carbon fixation in photosynthetic organisms
- H2O + Sedoheptulose 1,7-bisphosphate => phosphate + Sedoheptulose 7-phosphate in the cytosol. Sedoheptulose 1,7-bisphosphate 1-phosphohydrolase, encoded by BB92_RS12120.

Isoquinoline alkaloid biosynthesis
- S-Adenosyl-L-methionine + Phospholipid olefinic fatty acid <=> S-Adenosyl-L-homocysteine + H+ + Phospholipid methylene fatty acid in the cytosol. S-Adenosyl-L-methionine:unsaturated-phospholipid methyltransferase, encoded by BB92_RS03270.

Selenoamino acid metabolism
- ATP + H2O + Selenide => AMP + phosphate + Selenophosphate in the cytosol. Selenophosphate Synthase (EC 2.7.9.3), encoded by BB92_RS13640 or (WP_001301291.1 or WP_000371928.1).